streptorubin B biosynthesis in an organism or community that the file does not name
Subsystem of filtered-Reactions.tbl (DriesClose/Validation-PaRMMoSaHN), a genome-scale metabolic model of an organism or community that the file does not name. It holds 34 reactions and 5 genes.

1. Butyryl-[acyl-carrier protein]:malonyl-CoA C-acyltransferase(decarboxylating, oxoacyl- and enoyl-reducing) (rxn05322_c0), EC 1.3.1.9
   H+ + NADH + But-2-enoyl-[acyl-carrier protein] => NAD + Butyryl-ACP  (cytosol)
   Genes: HFBJIN_10850 or HFBJIN_10905

2. butyryl-[acyl-carrier protein]:malonyl-[acyl-carrier-protein] C-acyltransferase (decarboxylating) (rxn05346_c0), EC 2.3.1.179, 2.3.1.41
   H+ + Butyryl-ACP + Malonyl-acyl-carrierprotein- => CO2 + 3-Oxohexanoyl-[acp] + ACP  (cytosol)
   Genes: HFBJIN_05810 or HFBJIN_05830 or HFBJIN_10905 or HFBJIN_20365

3. acetyl-CoA:[acyl-carrier-protein] S-acetyltransferase (rxn05349_c0), EC 2.3.1.180
   Acetyl-CoA + ACP <=> CoA + Acetyl-ACP  (cytosol)
   Genes: HFBJIN_05810 or HFBJIN_10905

4. Acyl-[acyl-carrier-protein]:malonyl-[acyl-carrier-protein] C-acyltransferase (decarboxylating) (rxn05347_c0), EC 2.3.1.179, 2.3.1.41
   H+ + Malonyl-acyl-carrierprotein- + Acetyl-ACP => CO2 + Acetoacetyl-ACP + ACP  (cytosol)
   Genes: HFBJIN_05810 or HFBJIN_05830 or HFBJIN_10905 or HFBJIN_20365

5. Tetradecanoyl-[acyl-carrier protein]:malonyl-CoA C-acyltransferase(decarboxylating, oxoacyl- and enoyl-reducing) (rxn05323_c0), EC 1.3.1.9
   H+ + NADH + (2E)-Tetradecenoyl-[acp] => NAD + Myristoyl-ACP  (cytosol)
   Genes: HFBJIN_10850 or HFBJIN_10905

6. Tetradecanoyl-[acyl-carrier protein]:malonyl-[acyl-carrier-protein] C-acyltransferase (decarboxylating) (rxn05344_c0), EC 2.3.1.179, 2.3.1.41
   H+ + Myristoyl-ACP + Malonyl-acyl-carrierprotein- => CO2 + 3-oxohexadecanoyl-acp + ACP  (cytosol)
   Genes: HFBJIN_05810 or HFBJIN_05830 or HFBJIN_10905 or HFBJIN_20365

7. Dodecanoyl-[acyl-carrier protein]:malonyl-CoA C-acyltransferase(decarboxylating, oxoacyl- and enoyl-reducing) (rxn05324_c0), EC 1.3.1.9
   H+ + NADH + (2E)-Dodecenoyl-[acp] => NAD + Dodecanoyl-ACP  (cytosol)
   Genes: HFBJIN_10850 or HFBJIN_10905

8. dodecanoyl-[acyl-carrier-protein]:malonyl-[acyl-carrier-protein] C-acyltransferase (decarboxylating) (rxn05345_c0), EC 2.3.1.179, 2.3.1.41
   H+ + Dodecanoyl-ACP + Malonyl-acyl-carrierprotein- => CO2 + 3-oxotetradecanoyl-acp + ACP  (cytosol)
   Genes: HFBJIN_05810 or HFBJIN_05830 or HFBJIN_10905 or HFBJIN_20365

9. Octanoyl-[acyl-carrier protein]:malonyl-CoA C-acyltransferase(decarboxylating, oxoacyl- and enoyl-reducing) (rxn05325_c0), EC 1.3.1.9
   H+ + NADH + (2E)-Octenoyl-[acp] => NAD + Octanoyl-ACP  (cytosol)
   Genes: HFBJIN_10850 or HFBJIN_10905

10. Octanoyl-[acyl-carrier protein]:malonyl-[acyl-carrier-protein] C-acyltransferase (decarboxylating) (rxn05343_c0), EC 2.3.1.179, 2.3.1.41
   H+ + Octanoyl-ACP + Malonyl-acyl-carrierprotein- => CO2 + 3-oxodecanoyl-acp + ACP  (cytosol)
   Genes: HFBJIN_05810 or HFBJIN_05830 or HFBJIN_10905 or HFBJIN_20365

11. Hexanoyl-[acyl-carrier protein]:malonyl-CoA C-acyltransferase(decarboxylating, oxoacyl- and enoyl-reducing) (rxn05326_c0), EC 1.3.1.9
   H+ + NADH + (2E)-Hexenoyl-[acp] => NAD + Hexanoyl-ACP  (cytosol)
   Genes: HFBJIN_10850 or HFBJIN_10905

12. hexanoyl-[acyl-carrier protein]:malonyl-[acyl-carrier-protein] C-acyltransferase (decarboxylating) (rxn05350_c0), EC 2.3.1.179, 2.3.1.41
   H+ + Hexanoyl-ACP + Malonyl-acyl-carrierprotein- => CO2 + 3-oxooctanoyl-acp + ACP  (cytosol)
   Genes: HFBJIN_05810 or HFBJIN_05830 or HFBJIN_10905 or HFBJIN_20365

13. Decanoyl-[acyl-carrier protein]:malonyl-CoA C-acyltransferase(decarboxylating, oxoacyl- and enoyl-reducing) (rxn05327_c0), EC 1.3.1.9
   H+ + NADH + (2E)-Decenoyl-[acp] => NAD + Decanoyl-ACP  (cytosol)
   Genes: HFBJIN_10850 or HFBJIN_10905

14. Decanoyl-[acyl-carrier protein]:malonyl-[acyl-carrier-protein] C-acyltransferase (decarboxylating) (rxn05348_c0), EC 2.3.1.179, 2.3.1.41
   H+ + Decanoyl-ACP + Malonyl-acyl-carrierprotein- => CO2 + 3-oxododecanoyl-acp + ACP  (cytosol)
   Genes: HFBJIN_05810 or HFBJIN_05830 or HFBJIN_10905 or HFBJIN_20365

15. Hexadecanoyl-[acyl-carrier protein]:malonyl-CoA C-acyltransferase(decarboxylating, oxoacyl- and enoyl-reducing) (rxn05328_c0), EC 1.3.1.9
   H+ + NADH + (2E)-Hexadecenoyl-[acp] => NAD + hexadecanoyl-acp  (cytosol)
   Genes: HFBJIN_10850 or HFBJIN_10905

16. acyl-[acyl-carrier-protein]:NAD+ oxidoreductase (rxn05994_c0), EC 1.3.1.9
   H+ + NADH + trans-2,3-Dehydroacyl-[acyl-carrier protein] => NAD + Acyl-[acyl-carrier protein]  (cytosol)
   Genes: HFBJIN_10850

17. rxn07579 (rxn07579_c0), EC 1.3.1.9
   H+ + NADH + (2E)-Octadecenoyl-[acp] => NAD + Stearoyl-[acyl-carrier protein]  (cytosol)
   Genes: HFBJIN_10850

18. 3-oxoacyl-[acyl-carrier-protein] synthase (n-C12:1) (rxn07997_c0), EC 2.3.1.179, 2.3.1.41
   H+ + Malonyl-acyl-carrierprotein- + cis-dec-3-enoyl-[acyl-carrier protein] => CO2 + ACP + 3-oxo-cis-dodec-5-enoyl-[acyl-carrier protein]  (cytosol)
   Genes: HFBJIN_05830 or HFBJIN_20365

19. enoyl-[acyl-carrier-protein] reductase (NADH) (n-C12:1) (rxn08386_c0), EC 1.3.1.9
   H+ + NADH + trans-3-cis-5-dodecenoyl-[acyl-carrier protein] <=> NAD + cis-dodec-5-enoyl-[acyl-carrier protein]  (cytosol)
   Genes: HFBJIN_10850

20. 3-oxoacyl-[acyl-carrier-protein] synthase (n-C14:1) (rxn07998_c0), EC 2.3.1.179, 2.3.1.41
   H+ + Malonyl-acyl-carrierprotein- + cis-dodec-5-enoyl-[acyl-carrier protein] => CO2 + ACP + 3-oxo-cis-myristol-7-eoyl-[acyl-carrier protein]  (cytosol)
   Genes: HFBJIN_05830 or HFBJIN_20365

21. enoyl-[acyl-carrier-protein] reductase (NADH) (n-C14:1) (rxn08390_c0), EC 1.3.1.9
   H+ + NADH + trans-3-cis-7-myristoleoyl-[acyl-carrier protein] <=> NAD + Tetradecenoyl-ACP  (cytosol)
   Genes: HFBJIN_10850

22. 3-oxoacyl-[acyl-carrier-protein] synthase (n-C16:1) (rxn08000_c0), EC 2.3.1.179, 2.3.1.41
   H+ + Malonyl-acyl-carrierprotein- + Tetradecenoyl-ACP => CO2 + ACP + 3-oxo-cis-palm-9-eoyl-[acyl-carrier protein]  (cytosol)
   Genes: HFBJIN_05830 or HFBJIN_20365

23. trans hexadecenoyl-[acp] reductase (rxn08392_c0), EC 1.3.1.9
   H+ + NADH + (2E)-Hexadecenoyl-[acp] => NAD + Palmitoyl-ACP  (cytosol)
   Genes: HFBJIN_10850

24. 3-oxoacyl-[acyl-carrier-protein] synthase (n-C18:0) (rxn08001_c0), EC 2.3.1.179, 2.3.1.41
   H+ + Malonyl-acyl-carrierprotein- + Palmitoyl-ACP => CO2 + ACP + 3-Oxooctadecanoyl-[acyl-carrier protein]  (cytosol)
   Genes: HFBJIN_05830 or HFBJIN_20365

25. enoyl-[acyl-carrier-protein] reductase (NADH) (n-C16:1) (rxn08394_c0), EC 1.3.1.9
   H+ + NADH + trans-3-cis-9-palmitoleoyl-[acyl-carrier protein] <=> NAD + Hexadecenoyl-ACP  (cytosol)
   Genes: HFBJIN_10850

26. 3-oxoacyl-[acyl-carrier-protein] synthase (n-C18:1) (rxn08002_c0), EC 2.3.1.179, 2.3.1.41
   H+ + Malonyl-acyl-carrierprotein- + Hexadecenoyl-ACP => CO2 + ACP + 3-oxo-cis-vacc-11-enoyl-[acyl-carrier protein]  (cytosol)
   Genes: HFBJIN_05830 or HFBJIN_20365

27. enoyl-[acyl-carrier-protein] reductase (NADH) (n-C18:1) (rxn08398_c0), EC 1.3.1.9
   H+ + NADH + trans-3-cis-11-vacceoyl-[acyl-carrier protein] <=> NAD + Octadecenoyl-ACP  (cytosol)
   Genes: HFBJIN_10850

28. beta-ketoacyl-ACP synthase (2) (rxn08766_c0), EC 2.3.1.180
   H+ + Acetyl-CoA + Malonyl-acyl-carrierprotein- => CO2 + CoA + Acetoacetyl-ACP  (cytosol)
   Genes: HFBJIN_05810

29. b-ketoacyl synthetase (Iso-C14:0) (rxn13667_c0), EC 2.3.1.179, 2.3.1.41
   12 H+ + 8 NADPH + 4 Malonyl-acyl-carrierprotein- + Iso-C6:0 ACP => 4 H2O + 4 CO2 + 8 NADP + 4 ACP + Iso-C14:0 ACP  (cytosol)
   Genes: HFBJIN_05830 or HFBJIN_20365

30. b-ketoacyl synthetase (Iso-C15:0) (rxn13668_c0), EC 2.3.1.179, 2.3.1.41
   12 H+ + 8 NADPH + 4 Malonyl-acyl-carrierprotein- + Iso-C7:0 ACP => 4 H2O + 4 CO2 + 8 NADP + 4 ACP + iso-C15:0 ACP  (cytosol)
   Genes: HFBJIN_05830 or HFBJIN_20365

31. b-ketoacyl synthetase (C15:0) (rxn13669_c0), EC 2.3.1.179, 2.3.1.41
   15 H+ + 10 NADPH + 5 Malonyl-acyl-carrierprotein- + Fatty Acid (n-C5:0 ACP) => 5 H2O + 5 CO2 + 10 NADP + 5 ACP + pentadecanoyl-ACP (n-C15:0ACP)  (cytosol)
   Genes: HFBJIN_05830 or HFBJIN_20365

32. b-ketoacyl synthetase (Iso-C16:0) (rxn13671_c0), EC 2.3.1.179, 2.3.1.41
   15 H+ + 10 NADPH + 5 Malonyl-acyl-carrierprotein- + Iso-C6:0 ACP => 5 H2O + 5 CO2 + 10 NADP + 5 ACP + Iso-C16:0 ACP  (cytosol)
   Genes: HFBJIN_05830 or HFBJIN_20365

33. b-ketoacyl synthetase (C17:0) (rxn13673_c0), EC 2.3.1.179, 2.3.1.41
   18 H+ + 12 NADPH + 6 Malonyl-acyl-carrierprotein- + Fatty Acid (n-C5:0 ACP) => 6 H2O + 6 CO2 + 12 NADP + 6 ACP + heptadecanoyl-ACP (n-C17:0ACP)  (cytosol)
   Genes: HFBJIN_05830 or HFBJIN_20365

34. MALONYL-ACPDECARBOX-RXN (rxn27984_c0), EC 2.3.1.179, 2.3.1.41
   H+ + Malonyl-acyl-carrierprotein- => CO2 + Acetyl-ACP  (cytosol)
   Genes: HFBJIN_05830 or HFBJIN_20365